target_model_Cluster14_nrps (kaist-sbml/gem): Cofactor and Prosthetic Group Biosynthesis (part 2 of 2)
Organism: an organism or community that the file does not name
199 reactions and 166 genes.

103. hydroxymethylpyrimidine kinase (CTP)
   4-Amino-5-hydroxymethyl-2-methylpyrimidine + CTP -> 4-Amino-2-methyl-5-phosphomethylpyrimidine + H+ + CDP  (cytoplasm)
   Genes: XNR_RS06170

104. hydroxymethylpyrimidine kinase (UTP)
   4-Amino-5-hydroxymethyl-2-methylpyrimidine + UTP -> H+ + 4-Amino-2-methyl-5-phosphomethylpyrimidine + UDP  (cytoplasm)
   Genes: XNR_RS06170

105. hydroxymethylpyrimidine kinase (GTP)
   4-Amino-5-hydroxymethyl-2-methylpyrimidine + GTP -> 4-Amino-2-methyl-5-phosphomethylpyrimidine + GDP + H+  (cytoplasm)
   Genes: XNR_RS06170

106. dihydroneopterin aldolase reversible, EC 4.1.2.25
   Dihydroneopterin <-> 6-hydroxymethyl dihydropterin + Glycolaldehyde  (cytoplasm)
   Genes: XNR_RS17035

107. 6-hydroxymethyl-dihydropterin pyrophosphokinase, EC 2.7.6.3
   ATP + 6-hydroxymethyl dihydropterin -> H+ + AMP + 6-hydroxymethyl-dihydropterin pyrophosphate  (cytoplasm)
   Genes: XNR_RS17030

108. aspartate 1-decarboxylase, EC 4.1.1.11, 4.1.1.15
   H+ + L-Aspartate -> CO2 + beta-Alanine  (cytoplasm)
   Genes: XNR_RS18455 and XNR_RS00570 and XNR_RS22795

109. pantothenate synthase, EC 6.3.2.1
   (R)-Pantoate + beta-Alanine + ATP -> AMP + H+ + (R)-Pantothenate + Diphosphate  (cytoplasm)
   Genes: XNR_RS17225

110. pantothenate kinase, EC 2.7.1.33
   ATP + (R)-Pantothenate -> D-4'-Phosphopantothenate + ADP + H+  (cytoplasm)
   Genes: XNR_RS17240

111. phosphopantothenate-cysteine ligase, EC 6.3.2.5
   L-Cysteine + D-4'-Phosphopantothenate + CTP -> CMP + H+ + Diphosphate + N-((R)-4-Phosphopantothenoyl)-L-cysteine  (cytoplasm)
   Genes: XNR_RS26640

112. phosphopantothenoylcysteine decarboxylase, EC 4.1.1.36
   N-((R)-4-Phosphopantothenoyl)-L-cysteine + H+ -> Pantetheine 4'-phosphate + CO2  (cytoplasm)
   Genes: XNR_RS26640

113. L-aspartate oxidase, EC 1.5.99
   L-Aspartate + Fumarate -> Iminoaspartate + Succinate + H+  (cytoplasm)
   Genes: XNR_RS19485 or XNR_RS17230

114. quinolinate synthase, EC 2.5.1.72
   Dihydroxyacetone phosphate + Iminoaspartate -> Quinolinate + Phosphate + 2 H2O  (cytoplasm)
   Genes: XNR_RS23360

115. nicotinate-nucleotide diphosphorylase (carboxylating), EC 2.4.2.19
   Quinolinate + 2 H+ + 5-Phospho-alpha-D-ribose 1-diphosphate -> Nicotinate D-ribonucleotide + Diphosphate + CO2  (cytoplasm)
   Genes: XNR_RS17235

116. Nicotinate-nucleotide dimethylbenzimidazole phosphoribosyltransferase, EC 2.4.2.21
   Nicotinate D-ribonucleotide + 5,6-Dimethylbenzimidazole -> H+ + N1-(5-Phospho-alpha-D-ribosyl)-5,6-dimethylbenzimidazole + Nicotinate  (cytoplasm)
   Genes: XNR_RS23305 or XNR_RS26245

117. alpha-ribazole 5-phosphate phosphatase, EC 3.1.3.73
   N1-(5-Phospho-alpha-D-ribosyl)-5,6-dimethylbenzimidazole + H2O -> N1-(alpha-D-ribosyl)-5,6-dimethylbenzimidazole + Phosphate  (cytoplasm)

118. nicotinic acid mononucleotide pyrophosphorylase, EC 6.3.4.21
   Nicotinate + 5-Phospho-alpha-D-ribose 1-diphosphate + ATP + H2O -> Phosphate + ADP + Nicotinate D-ribonucleotide + Diphosphate  (cytoplasm)
   Genes: XNR_RS08885

119. L-aspartate oxidase, EC 1.4.3.16
   L-Aspartate + O2 -> Hydrogen peroxide + H+ + Iminoaspartate  (cytoplasm)
   Genes: XNR_RS19485 or XNR_RS17230

120. chorismate futalosine-lyase
   Inosine + Phosphoenolpyruvate + H+ + chorismate -> Pyruvate + Phosphate + futalosine + CO2 + H2O  (cytoplasm)
   Genes: XNR_RS17770

121. futalosine hydrolase
   futalosine + H2O -> Hypoxanthine + de-Hypoxanthine futalosine  (cytoplasm)
   Genes: XNR_RS11540

122. de-hypoxanthine futalosine synthase
   de-Hypoxanthine futalosine + Nicotinamide adenine dinucleotide -> H+ + Cyclic de-hypoxanthine futalosine + Nicotinamide adenine dinucleotide - reduced  (cytoplasm)
   Genes: XNR_RS17950 or XNR_RS17690 or XNR_RS11045

123. 1,4-dihydroxy-6-naphthoate synthase
   Cyclic de-hypoxanthine futalosine -> D-Glyceraldehyde + 1,4-Dihydroxy-6-naphthoate  (cytoplasm)
   Genes: XNR_RS11545

124. 1,4-dihydroxynaphthoate isomerization (hypothetical reaction)
   1,4-Dihydroxy-6-naphthoate -> 1,4-Dihydroxy-2-naphthoate  (cytoplasm)

125. cobalt-precorrin-3B C17-methyltransferase, EC 2.1.1.131
   S-Adenosyl-L-methionine + cobalt-precorrin 3 -> cobalt-precorrin 4 + S-Adenosyl-L-homocysteine  (cytoplasm)
   Genes: XNR_RS23125

126. cobalt-precorrin-4 C11-methyltransferase, EC 2.1.1.133
   cobalt-precorrin 4 + S-Adenosyl-L-methionine -> H+ + cobalt-precorrin 5 + S-Adenosyl-L-homocysteine  (cytoplasm)
   Genes: XNR_RS23135

127. cobalt-precorrin-5 C1-methyltransferase, EC 2.1.1.-
   S-Adenosyl-L-methionine + cobalt-precorrin 5 + H2O -> H+ + Acetaldehyde + S-Adenosyl-L-homocysteine + cobalt-precorrin 6  (cytoplasm)
   Genes: XNR_RS23125

128. cobalt-precorrin-6A reductase, EC 1.3.1.54
   cobalt-precorrin 6 + Nicotinamide adenine dinucleotide phosphate - reduced + H+ -> cobalt-dihydro-precorrin 6 + Nicotinamide adenine dinucleotide phosphate  (cytoplasm)
   Genes: XNR_RS23130

129. cobalt-precorrin-8X methylmutase, EC 5.4.99.60
   cobalt-precorrin 8 <-> Cobyrinic acid  (cytoplasm)
   Genes: XNR_RS23120

130. Cob(II)yrinate a,c-diamide synthase (glutamine-hydrolysing)
   2 ATP + Cobyrinic acid + 2 L-Glutamine + H2O -> Cob(II)yrinate a,c diamide + H+ + Diphosphate + 2 L-Glutamate + 2 ADP  (cytoplasm)
   Genes: XNR_RS24610

131. cyclic pyranopterin monophosphate synthase, EC 4.1.99.18
   GTP + H2O -> Diphosphate + cyclic pyranopterin monophosphate  (cytoplasm)
   Genes: XNR_RS24760 and XNR_RS00595 and XNR_RS10560

132. 3,4-Dihydroxy-2-butanone-4-phosphate synthase, EC 4.1.99.12
   D-Ribulose 5-phosphate -> Formate + H+ + 3,4-dihydroxy-2-butanone 4-phosphate  (cytoplasm)
   Genes: XNR_RS26810

133. riboflavin synthase, EC 2.5.1.78, 2.5.1.9
   4-(1-D-Ribitylamino)-5-aminouracil + 3,4-dihydroxy-2-butanone 4-phosphate -> 6,7-Dimethyl-8-(1-D-ribityl)lumazine + 2 H2O + Phosphate  (cytoplasm)
   Genes: XNR_RS26815

134. riboflavin synthase, EC 2.5.1.9
   2 6,7-Dimethyl-8-(1-D-ribityl)lumazine -> Riboflavin + 4-(1-D-Ribitylamino)-5-aminouracil  (cytoplasm)
   Genes: XNR_RS26800

135. flavin reductase, EC 1.5.1.30, 1.5.1.41
   Riboflavin + Nicotinamide adenine dinucleotide phosphate - reduced + H+ -> Nicotinamide adenine dinucleotide phosphate + Reduced riboflavin  (cytoplasm)
   Genes: XNR_RS03500

136. riboflavin kinase, EC 2.7.1.26
   ATP + Riboflavin -> H+ + FMN + ADP  (cytoplasm)
   Genes: XNR_RS05655

137. FMN adenylyltransferase, EC 2.7.7.2
   FMN + ATP + H+ -> Diphosphate + Flavin adenine dinucleotide oxidized  (cytoplasm)
   Genes: XNR_RS05655

138. FMN reductase, EC 1.5.1.-, 1.5.1.36, 1.5.1.39
   Nicotinamide adenine dinucleotide - reduced + FMN + H+ -> Reduced FMN + Nicotinamide adenine dinucleotide  (cytoplasm)
   Genes: XNR_RS17605

139. 5,6-dimethylbenzimidazole synthase
   Reduced FMN + O2 -> 5,6-Dimethylbenzimidazole + D-Erythrose 4-phosphate + Dialuric acid  (cytoplasm)

140. Erythrose 4-phosphate dehydrogenase, EC 1.2.1.72
   Nicotinamide adenine dinucleotide + D-Erythrose 4-phosphate + H2O <-> 2 H+ + 4-Phospho-D-erythronate + Nicotinamide adenine dinucleotide - reduced  (cytoplasm)
   Genes: XNR_RS18685 or XNR_RS24365 or XNR_RS04740 or XNR_RS18685 or XNR_RS24365 or XNR_RS04740

141. FMN reductase, EC 1.5.1.-, 1.5.1.38, 1.5.1.39
   Nicotinamide adenine dinucleotide phosphate - reduced + FMN + H+ -> Nicotinamide adenine dinucleotide phosphate + Reduced FMN  (cytoplasm)
   Genes: XNR_RS17605

142. Deaminido NAD diphosphatase, EC 3.6.1.22, 3.6.1.9
   Deamino-NAD+ + H2O -> AMP + 2 H+ + Nicotinate D-ribonucleotide  (cytoplasm)
   Genes: XNR_RS08030

143. 1-Deoxy-D-xylulose kinase, EC 2.7.1
   1-deoxy-D-xylulose + ATP -> 1-deoxy-D-xylulose 5-phosphate + H+ + ADP  (cytoplasm)
   Genes: XNR_RS22150 or XNR_RS00955

144. FAD reductase, EC 1.5.1.30, 1.5.1.45
   H+ + Nicotinamide adenine dinucleotide phosphate - reduced + Flavin adenine dinucleotide oxidized -> Nicotinamide adenine dinucleotide phosphate + Flavin adenine dinucleotide reduced  (cytoplasm)
   Genes: XNR_RS03500

145. GDP diphosphokinase, EC 2.7.6.5
   ATP + GDP -> H+ + AMP + Guanosine 3',5'-bis(diphosphate)  (cytoplasm)
   Genes: XNR_RS26470 or XNR_RS05305

146. guanosine-3',5'-bis(diphosphate) 3'-diphosphatase, EC 3.1.7.2
   Guanosine 3',5'-bis(diphosphate) + H2O -> Diphosphate + GDP  (cytoplasm)
   Genes: XNR_RS26470 or XNR_RS05305

147. glutathione hydralase
   Reduced glutathione + H2O -> L-Glutamate + Cys-Gly  (cytoplasm)
   Genes: XNR_RS02430 or XNR_RS02380 or XNR_RS02380

148. GTP cyclohydrolase I, EC 3.5.4.16
   GTP + H2O -> 2-Amino-4-hydroxy-6-(erythro-1,2,3-trihydroxypropyl)dihydropteridine triphosphate + Formate + H+  (cytoplasm)
   Genes: XNR_RS17020

149. alkaline phosphatase (Dihydroneopterin), EC 3.1.3.1
   2-Amino-4-hydroxy-6-(erythro-1,2,3-trihydroxypropyl)dihydropteridine triphosphate + 3 H2O -> 3 Phosphate + Dihydroneopterin + 2 H+  (cytoplasm)
   Genes: XNR_RS23830 or XNR_RS04315 or XNR_RS23830 or XNR_RS04315

150. Dihydroneopterin epimerase
   Dihydroneopterin <-> Dihydromonapterin  (cytoplasm)
   Genes: XNR_RS17035

151. GTP cyclohydrolase II (25drapp), EC 3.5.4.25
   GTP + 3 H2O -> Formate + 2 H+ + Diphosphate + 2,5-Diamino-6-(ribosylamino)-4-(3H)-pyrimidinone 5'-phosphate  (cytoplasm)
   Genes: XNR_RS26810

152. diaminohydroxyphosphoribosylaminopryrimidine deaminase (25drapp), EC 3.5.4.26
   2,5-Diamino-6-(ribosylamino)-4-(3H)-pyrimidinone 5'-phosphate + H+ + H2O -> 5-Amino-6-(5'-phosphoribosylamino)uracil + Ammonium  (cytoplasm)
   Genes: XNR_RS26795

153. 5-amino-6-(5-phosphoribosylamino)uracil reductase, EC 1.1.1.193
   5-Amino-6-(5'-phosphoribosylamino)uracil + Nicotinamide adenine dinucleotide phosphate - reduced + H+ -> Nicotinamide adenine dinucleotide phosphate + 5-Amino-6-(5'-phosphoribitylamino)uracil  (cytoplasm)
   Genes: XNR_RS26795 or SCO4106

154. pyrimidine phosphatase, EC 3.1.3.-, 3.1.3.104
   5-Amino-6-(5'-phosphoribitylamino)uracil + H2O -> 4-(1-D-Ribitylamino)-5-aminouracil + Phosphate  (cytoplasm)

155. GTP cyclohydrolase III (2a5farapp)
   2 H2O + GTP -> 2-Amino-5-formylamino-6-(5-phospho-D-ribosylamino)pyrimidin-4(3H)-one + H+ + Diphosphate  (cytoplasm)
   Genes: XNR_RS26810

156. GTP diphosphokinase, EC 2.7.6.5
   GTP + ATP -> H+ + AMP + Guanosine 3'-diphosphate 5'-triphosphate  (cytoplasm)
   Genes: XNR_RS26470 or XNR_RS05305

157. guanosine 3'-diphosphate 5'-triphosphate 3'-diphosphatase, EC 3.1.7.2
   Guanosine 3'-diphosphate 5'-triphosphate + H2O -> GTP + Diphosphate  (cytoplasm)
   Genes: XNR_RS26470 or XNR_RS05305

158. guanosine-5'-triphosphate,3'-diphosphate diphosphatase, EC 3.6.1.11, 3.6.1.40
   Guanosine 3'-diphosphate 5'-triphosphate + H2O -> H+ + Phosphate + Guanosine 3',5'-bis(diphosphate)  (cytoplasm)
   Genes: XNR_RS09930

159. 1L-myo-inositol 2-Acetamido-2-deoxy-D-glucopyranoside synthesis (UDP-GlcNAc)
   UDP-N-acetyl-D-glucosamine + H2O + 1L-myo-Inositol 1-phosphate -> H+ + Phosphate + UDP + 1D-myo-inositol 2-Acetamido-2-deoxy-D-glucopyranoside  (cytoplasm)
   Genes: XNR_RS16770

160. 1L-myo-inositol 2-Acetamido-2-deoxy-D-glucopyranoside deacetylase
   H2O + 1D-myo-inositol 2-Acetamido-2-deoxy-D-glucopyranoside -> Acetate + 1D-myo-inositol 2-deoxy-D-glucopyranoside  (cytoplasm)
   Genes: XNR_RS08370

161. cys-1L-myo-inositol 2-deoxy-D-glucopyranoside synthase
   L-Cysteine + 1D-myo-inositol 2-deoxy-D-glucopyranoside + ATP -> AMP + 2 H+ + Diphosphate + cys-1D-myo-inositol 2-deoxy-D-glucopyranoside  (cytoplasm)
   Genes: XNR_RS12700 or XNR_RS25595

162. mycothiol synthase
   cys-1D-myo-inositol 2-deoxy-D-glucopyranoside + Acetyl-CoA -> Coenzyme A + mycothiol (reduced)  (cytoplasm)
   Genes: XNR_RS16415

163. Lipoate-ATP adenylate transferase, EC 2.7.7.63, 6.3.1.20
   ATP + Lipoate -> lipoyl-AMP + Diphosphate  (cytoplasm)
   Genes: XNR_RS02385

164. Lipoyl-adenylate protein ligase
   lipoyl-AMP -> H+ + AMP + lipoate (protein bound)  (cytoplasm)
   Genes: XNR_RS02385

165. Lipoyl(octanoyl) transferase
   H+ + Octanoyl-ACP (n-C8:0ACP) -> octanoate (protein bound) + acyl carrier protein  (cytoplasm)
   Genes: XNR_RS23220

166. Malonyl-[ACP] methyltransferase
   S-Adenosyl-L-methionine + Malonyl-[acyl-carrier protein] -> Malonyl-[acyl-carrier protein] methyl ester + S-Adenosyl-L-homocysteine  (cytoplasm)

167. 3-Oxo-glutaryl-[ACP] methyl ester synthase
   Malonyl-[acyl-carrier protein] methyl ester + H+ + Malonyl-[acyl-carrier protein] -> acyl carrier protein + CO2 + 3-Oxo-glutaryl-[acyl-carrier protein] methyl ester  (cytoplasm)
   Genes: XNR_RS22340 or XNR_RS00995 or XNR_RS22340

168. 3-Oxo-glutaryl-[ACP] methyl ester reductase
   3-Oxo-glutaryl-[acyl-carrier protein] methyl ester + H+ + Nicotinamide adenine dinucleotide phosphate - reduced -> Nicotinamide adenine dinucleotide phosphate + 3-Hydroxyglutaryl-[acyl-carrier protein] methyl ester  (cytoplasm)
   Genes: XNR_RS29300 or XNR_RS29155 or XNR_RS22095 or XNR_RS27235 or XNR_RS10170 or XNR_RS17750 or XNR_RS01765 or XNR_RS22095 or XNR_RS04475 or XNR_RS27235 or XNR_RS24800 or XNR_RS04485 or XNR_RS24710 or XNR_RS29300 or XNR_RS29155 or XNR_RS18940 or XNR_RS02895 or XNR_RS22095 or XNR_RS27235

169. 3-Oxo-glutaryl-[ACP] methyl ester dehydratase, EC 4.2.1.59
   3-Hydroxyglutaryl-[acyl-carrier protein] methyl ester -> Enoylglutaryl-[acyl-carrier protein] methyl ester + H2O  (cytoplasm)

170. Enoylglutaryl-[ACP] methyl ester reductase, EC 1.3.1.10
   H+ + Nicotinamide adenine dinucleotide phosphate - reduced + Enoylglutaryl-[acyl-carrier protein] methyl ester -> Nicotinamide adenine dinucleotide phosphate + Glutaryl-[acyl-carrier protein] methyl ester  (cytoplasm)
   Genes: XNR_RS24805

171. 3-Oxo-pimeloyl-[ACP] methyl ester synthase
   Glutaryl-[acyl-carrier protein] methyl ester + Malonyl-[acyl-carrier protein] + H+ -> acyl carrier protein + CO2 + 3-Oxo-pimeloyl-[acyl-carrier protein] methyl ester  (cytoplasm)
   Genes: XNR_RS22340 or XNR_RS00995 or XNR_RS22340

172. 3-Oxo-pimeloyl-[ACP] methyl ester reductase
   3-Oxo-pimeloyl-[acyl-carrier protein] methyl ester + Nicotinamide adenine dinucleotide phosphate - reduced + H+ -> Nicotinamide adenine dinucleotide phosphate + 3-Hydroxypimeloyl-[acyl-carrier protein] methyl ester  (cytoplasm)
   Genes: XNR_RS29300 or XNR_RS29155 or XNR_RS22095 or XNR_RS27235 or XNR_RS10170 or XNR_RS17750 or XNR_RS01765 or XNR_RS22095 or XNR_RS04475 or XNR_RS27235 or XNR_RS24800 or XNR_RS04485 or XNR_RS24710 or XNR_RS29300 or XNR_RS29155 or XNR_RS18940 or XNR_RS02895 or XNR_RS22095 or XNR_RS27235

173. 3-Oxo-pimeloyl-[ACP] methyl ester dehydratase, EC 4.2.1.59
   3-Hydroxypimeloyl-[acyl-carrier protein] methyl ester -> Enoylpimeloyl-[acyl-carrier protein] methyl ester + H2O  (cytoplasm)

174. Enoylpimeloyl-[ACP] methyl ester reductase, EC 1.3.1.10
   H+ + Enoylpimeloyl-[acyl-carrier protein] methyl ester + Nicotinamide adenine dinucleotide phosphate - reduced -> Nicotinamide adenine dinucleotide phosphate + Pimeloyl-[acyl-carrier protein] methyl ester  (cytoplasm)
   Genes: XNR_RS24805

175. Pimeloyl-[ACP] methyl ester esterase, EC 3.1.1.85
   H2O + Pimeloyl-[acyl-carrier protein] methyl ester -> Pimeloyl-[acyl-carrier protein] + Methanol  (cytoplasm)

176. 3-methyl-2-oxobutanoate hydroxymethyltransferase, EC 2.1.2.11
   3-Methyl-2-oxobutanoate + 5,10-Methylenetetrahydrofolate + H2O -> 5,6,7,8-Tetrahydrofolate + 2-Dehydropantoate  (cytoplasm)
   Genes: XNR_RS22900

177. 2-dehydropantoate 2-reductase, EC 1.1.1.169
   2-Dehydropantoate + H+ + Nicotinamide adenine dinucleotide phosphate - reduced -> Nicotinamide adenine dinucleotide phosphate + (R)-Pantoate  (cytoplasm)
   Genes: SCO6562

178. NAD diphosphatase, EC 3.6.1.22, 3.6.1.9
   H2O + Nicotinamide adenine dinucleotide -> 2 H+ + NMN + AMP  (cytoplasm)
   Genes: XNR_RS08030

179. nicotinamide-nucleotide adenylyltransferase, EC 2.7.7.1, 2.7.7.18
   H+ + NMN + ATP -> Nicotinamide adenine dinucleotide + Diphosphate  (cytoplasm)
   Genes: XNR_RS21580

180. NAD kinase, EC 2.7.1.23
   ATP + Nicotinamide adenine dinucleotide -> H+ + Nicotinamide adenine dinucleotide phosphate + ADP  (cytoplasm)
   Genes: XNR_RS24965

181. NAD synthase (glutamine-hydrolysing), EC 6.3.5.1
   H2O + Deamino-NAD+ + L-Glutamine + ATP -> AMP + H+ + Diphosphate + L-Glutamate + Nicotinamide adenine dinucleotide  (cytoplasm)
   Genes: XNR_RS22915

182. nicotinamidase, EC 3.5.1.19
   H2O + Nicotinamide -> Nicotinate + Ammonium  (cytoplasm)
   Genes: XNR_RS08890

183. Octanoate non-lipoylated apo domain ligase
   H+ + octanoate (n-C8:0) + ATP -> AMP + octanoate (protein bound) + Diphosphate  (cytoplasm)
   Genes: XNR_RS02385

184. peptidyl-carrier-protein phosphodiesterase (redO)
   peptidyl carrier protein (redO) + H2O -> H+ + Pantetheine 4'-phosphate + apoprotein  (cytoplasm)
   Genes: XNR_RS15095

185. pyridoxine 5'-phosphate oxidase, EC 1.4.3.5
   Pyridoxine 5'-phosphate + O2 -> Pyridoxal 5'-phosphate + Hydrogen peroxide  (cytoplasm)
   Genes: XNR_RS11260

186. Pyridoxal 5-phosphate synthase
   Dihydroxyacetone phosphate + D-Ribulose 5-phosphate + L-Glutamine -> Pyridoxal 5'-phosphate + Phosphate + 3 H2O + H+ + L-Glutamate  (cytoplasm)
   Genes: XNR_RS26425 and XNR_RS26420

187. threonine-phosphate synthase
   ATP + L-Threonine -> H+ + L-Threonine O-3-phosphate + ADP  (cytoplasm)

188. threonine-phosphate decarboxylase
   L-Threonine O-3-phosphate + H+ -> CO2 + D-1-Aminopropan-2-ol O-phosphate  (cytoplasm)

189. tyrosine lyase, EC 4.1.99.19
   L-Tyrosine + Nicotinamide adenine dinucleotide phosphate - reduced + S-Adenosyl-L-methionine -> Nicotinamide adenine dinucleotide phosphate + 5'-Deoxyadenosine + p-Cresol + dehydroglycine + L-Methionine + H+  (cytoplasm)
   Genes: XNR_RS23620

190. acyl-carrier-protein phosphodiesterase (actinorhodin)
   H2O + acyl carrier protein (specific to actinorhodin PKS) -> Pantetheine 4'-phosphate + H+ + apoprotein [acyl carrier protein] (ACT)  (cytoplasm)
   Genes: XNR_RS15095

191. acyl-carrier protein synthase (actinorhodin)
   apoprotein [acyl carrier protein] (ACT) + Coenzyme A -> H+ + Adenosine 3',5'-bisphosphate + acyl carrier protein (specific to actinorhodin PKS)  (cytoplasm)
   Genes: XNR_RS18690

192. acyl-carrier-protein phosphodiesterase (calcium-dependent antibiotics)
   acyl carrier protein (specific to CDA) + H2O -> H+ + apoprotein [acyl carrier protein] (CDA) + Pantetheine 4'-phosphate  (cytoplasm)
   Genes: XNR_RS15095

193. acyl-carrier protein synthase (calcium-dependent antibiotics)
   Coenzyme A + apoprotein [acyl carrier protein] (CDA) -> Adenosine 3',5'-bisphosphate + H+ + acyl carrier protein (specific to CDA)  (cytoplasm)
   Genes: XNR_RS28340

194. acyl-carrier-protein phosphodiesterase (redL)
   H2O + acyl carrier protein (specific to RED(redL)) -> apoprotein [acyl carrier protein] (RED - redL) + Pantetheine 4'-phosphate + H+  (cytoplasm)
   Genes: XNR_RS15095

195. acyl-carrier protein synthase (redL)
   apoprotein [acyl carrier protein] (RED - redL) + Coenzyme A -> H+ + acyl carrier protein (specific to RED(redL)) + Adenosine 3',5'-bisphosphate  (cytoplasm)
   Genes: XNR_RS18690

196. acyl-carrier-protein phosphodiesterase (redN)
   acyl carrier protein (specific to RED(redN)) + H2O -> Pantetheine 4'-phosphate + apoprotein [acyl carrier protein] (RED - redN) + H+  (cytoplasm)
   Genes: XNR_RS15095

197. acyl-carrier protein synthase (redN)
   Coenzyme A + apoprotein [acyl carrier protein] (RED - redN) -> acyl carrier protein (specific to RED(redN)) + H+ + Adenosine 3',5'-bisphosphate  (cytoplasm)
   Genes: XNR_RS18690

198. acyl-carrier-protein phosphodiesterase (redQ)
   acyl carrier protein (specific to RED(redQ)) + H2O -> apoprotein [acyl carrier protein] (RED - redQ) + Pantetheine 4'-phosphate + H+  (cytoplasm)
   Genes: XNR_RS15095

199. acyl-carrier protein synthase (redQ)
   Coenzyme A + apoprotein [acyl carrier protein] (RED - redQ) -> Adenosine 3',5'-bisphosphate + H+ + acyl carrier protein (specific to RED(redQ))  (cytoplasm)
   Genes: XNR_RS18690